Protein export - Helicobacter pylori UM066
KEGG pathway hpyu03060
Organism: Helicobacter pylori UM066 (Prokaryotes > Bacteria > Campylobacterota > Helicobacter)
Projected from a reference pathway through KEGG orthologs, so not all of it need apply to this organism.
Class: Genetic Information Processing > Folding, sorting and degradation

The protein export is the active transport of proteins from the cytoplasm to the exterior of the cell, or to the periplasmic compartment in Gram-negative bacteria. The sec dependent pathway is the general protein export system that transports newly synthesized proteins into or across the cell membrane. The translocation channel is formed from a conserved trimeric membrane protein complex, called the Sec61/SecY complex. The twin-arginine translocation (Tat) pathway is another protein transport system that transports folded proteins in bacteria, archaea, and chloroplasts. Many Tat systems comprise three functionally different membrane proteins, TatA, TatB, and TatC, but TatA and TatE seem to have overlapping functions, with TatA having by far the more important role.

Genes:
K751_01120: preprotein translocase subunit SecY [K03076]
K751_01595: preprotein translocase subunit SecE [K03073]
K751_01335: preprotein translocase subunit SecG [K03075]
K751_08005: preprotein translocase subunit SecD [K03072]
secF (K751_08000): preprotein translocase subunit SecF [K03074]
K751_08010: preprotein translocase subunit YajC [K03210]
K751_00540: insertase [K03217]
K751_04605: preprotein translocase subunit SecA [K03070; EC 7.4.2.8]
K751_01875: signal recognition particle [K03106; EC 3.6.5.4]
K751_04470: cell division protein FtsY [K03110]
K751_05855: preprotein translocase subunit TatA [K03116]
K751_05520: preprotein translocase [K03117]
K751_05525: preprotein translocase subunit TatC [K03118]
K751_03500: signal peptidase [K03100; EC 3.4.21.89]
K751_07270: peptidase A8 [K03101; EC 3.4.23.36]
